Cardiolipin Biosynthesis CL(11:0/i-16:0/i-17:0/i-18:0) (SMP0188335)

Organism: Homo sapiens
Category: Metabolite Pathway / Metabolic

Summary:
Cardiolipin (CL) is an important component of the inner mitochondrial membrane where it constitutes about 20% of the total lipid composition. It is essential for the optimal function of numerous enzymes that are involved in mitochondrial energy metabolism (Wikipedia). Cardiolipin biosynthesis occurs mainly in the mitochondria, but there also exists an alternative synthesis route for CDP-diacylglycerol that takes place in the endoplasmic reticulum. This second route may supplement this pathway. All membrane-localized enzymes are coloured dark green in the image. First, dihydroxyacetone phosphate (or glycerone phosphate) from glycolysis is used by the cytosolic enzyme glycerol-3-phosphate dehydrogenase [NAD(+)] to synthesize sn-glycerol 3-phosphate. Second, the mitochondrial outer membrane enzyme glycerol-3-phosphate acyltransferase esterifies an acyl-group to the sn-1 position of sn-glycerol 3-phosphate to form 1-acyl-sn-glycerol 3-phosphate (lysophosphatidic acid or LPA). Third, the enzyme 1-acyl-sn-glycerol-3-phosphate acyltransferase converts LPA into phosphatidic acid (PA or 1,2-diacyl-sn-glycerol 3-phosphate) by esterifying an acyl-group to the sn-2 position of the glycerol backbone. PA is then transferred to the inner mitochondrial membrane to continue cardiolipin synthesis. Fourth, magnesium-dependent phosphatidate cytidylyltransferase catalyzes the conversion of PA into CDP-diacylglycerol. Fifth, CDP-diacylglycerol--glycerol-3-phosphate 3-phosphatidyltransferase synthesizes phosphatidylglycerophosphate (PGP). Sixth, phosphatidylglycerophosphatase and protein-tyrosine phosphatase dephosphorylates PGP to form phosphatidylglycerol (PG). Last, cardiolipin synthase catalyzes the synthesis of cardiolipin by transferring a phosphatidyl group from a second CDP-diacylglycerol to PG. It requires a divalent metal cation cofactor.

Reactions among these elements:
1. Dihydroxyacetone phosphate + NADH => Glycerol 3-phosphate + NAD; catalysed by Glycerol-3-phosphate dehydrogenase [NAD(+)], cytoplasmic (GPD1)

Proteins:
Glycerol-3-phosphate dehydrogenase [NAD(+)], cytoplasmic (GPD1, P21695); 1-Acyl-sn-glycerol-3-phosphate acyltransferase epsilon (AGPAT5, Q9NUQ2); Phosphatidate cytidylyltransferase 2 (CDS2, O95674); CDP-diacylglycerol--glycerol-3-phosphate 3-phosphatidyltransferase, mitochondrial (PGS1, Q32NB8); Phosphatidylglycerophosphatase and protein-tyrosine phosphatase 1 (PTPMT1, Q8WUK0); Cardiolipin synthase (CRLS1, Q9UJA2); Glycerol-3-phosphate acyltransferase

Genes in the diagram:
GPAM

Metabolites:
CDP-DG(i-17:0/i-18:0); Coenzyme A; Cytidine monophosphate; Cytidine triphosphate; Dihydroxyacetone phosphate; Glycerol 3-phosphate; Hydrogen Ion; Isohexadecanoyl-CoA; NAD; NADH; PG(16:0/16:0); Phosphate; Pyrophosphate; Undecanoyl-CoA; Water

References:
PMID 16678169, PMID 21173190, PMID 22409430, PMID 18238778, PMID 16460752, PMID 24549054, PMID 7772607, PMID 14702039, PMID 17974005